A KEGG organism pathway
Organism: Betaproteobacteria bacterium GR16-43 (Prokaryotes > Bacteria > Betaproteobacteria > unclassified Betaproteobacteria) (part 7 of 7)
Projected from a reference pathway through KEGG orthologs, so not all of it need apply to this organism.

## Further reactions
* sn-Glycerol 3-phosphate <=> Glycerone phosphate. sn-Glycerol 3-phosphate + FAD <=> Glycerone phosphate + FADH2 (R00848, EC 1.1.5.3). Catalysed by glycerol-3-phosphate dehydrogenase subunit C: BWI17_18810.
* sn-Glycerol 3-phosphate <=> 1-Acyl-sn-glycerol 3-phosphate. Acyl phosphate + sn-Glycerol 3-phosphate <=> 1-Acyl-sn-glycerol 3-phosphate + Orthophosphate (R12241, EC 2.3.1.275). Catalysed by acyl phosphate:glycerol-3-phosphate acyltransferase: BWI17_07640.
* 1,2-Diacyl-sn-glycerol <=> Phosphatidate. ATP + 1,2-Diacyl-sn-glycerol <=> ADP + Phosphatidate (R02240, EC 2.7.1.107). Catalysed by diacylglycerol kinase (ATP): BWI17_00980, BWI17_10535.
* N-Acetyl-D-glucosamine 6-phosphate <=> D-Glucosamine 6-phosphate. N-Acetyl-D-glucosamine 6-phosphate + H2O <=> D-Glucosamine 6-phosphate + Acetate (R02059, EC 3.5.1.25). Catalysed by N-acetylglucosamine-6-phosphate deacetylase: BWI17_12250.
* Globotriaosylceramide <=> Globoside. H2O + Globoside <=> N-Acetyl-D-galactosamine + Globotriaosylceramide (R05963, EC 3.2.1.52). Catalysed by hexosaminidase: BWI17_12230.
* GM3 <=> GM2. GM2 + H2O <=> GM3 + N-Acetyl-D-galactosamine (R06004, EC 3.2.1.52). Catalysed by hexosaminidase: BWI17_12230.
* Pectate <=> 4-(4-Deoxy-alpha-D-gluc-4-enuronosyl)-D-galacturonate. Pectate <=> 4-(4-Deoxy-alpha-D-gluc-4-enuronosyl)-D-galacturonate + Pectate (R02361, EC 4.2.2.2). Catalysed by pectate lyase: BWI17_20475.
* 4-(4-Deoxy-alpha-D-gluc-4-enuronosyl)-D-galacturonate <=> 5-Dehydro-4-deoxy-D-glucuronate. 4-(4-Deoxy-alpha-D-gluc-4-enuronosyl)-D-galacturonate <=> 2 5-Dehydro-4-deoxy-D-glucuronate (R04382, EC 4.2.2.6). Catalysed by oligogalacturonide lyase: BWI17_20470.
* Digalacturonate <=> 4-Deoxy-L-threo-hex-4-enopyranuronate. Digalacturonate <=> 4-Deoxy-L-threo-hex-4-enopyranuronate + D-Galacturonate (R13198, EC 4.2.2.6). Catalysed by oligogalacturonide lyase: BWI17_20470.
* Phosphatidylglycerophosphate <=> Phosphatidylglycerol. Phosphatidylglycerophosphate + H2O <=> Phosphatidylglycerol + Orthophosphate (R02029, EC 3.1.3.27). Catalysed by phosphatidylglycerophosphatase A: BWI17_18860.
* CDP-diacylglycerol + Phosphatidylglycerol <=> Cardiolipin. Phosphatidylglycerol + CDP-diacylglycerol <=> Cardiolipin + CMP (R02030, EC 2.7.8.41). Catalysed by cardiolipin synthase (CMP-forming): BWI17_15390.
* Cardiolipin <=> Phosphatidylglycerol. 2 Phosphatidylglycerol <=> Cardiolipin + Glycerol (R07390, EC 2.7.8.-). Catalysed by cardiolipin synthase A/B: BWI17_06735, BWI17_11615.
* D-Glucose 6-phosphate <=> D-Fructose 6-phosphate (R00771, EC 5.3.1.9). Catalysed by glucose-6-phosphate isomerase: BWI17_10085.
* D-Ornithine <=> 5-Amino-2-oxopentanoic acid. D-Ornithine + 2-Oxo acid <=> 5-Amino-2-oxopentanoic acid + D-Amino acid (R02459, EC 2.6.1.21). Catalysed by D-alanine transaminase: BWI17_06115.
* Lactosylceramide sulfate <=> Gangliotriaosylceramide-II3 sulfate. Gangliotriaosylceramide-II3 sulfate + H2O <=> Lactosylceramide sulfate + N-Acetyl-D-galactosamine (R12963, EC 3.2.1.52). Catalysed by hexosaminidase: BWI17_12230.
* Glutathione <=> Cys-Gly. Glutathione + H2O <=> Cys-Gly + L-Glutamate (R00494, EC 3.4.19.13). Catalysed by gamma-glutamyltranspeptidase / glutathione hydrolase: BWI17_09730, BWI17_09815.
* Cys-Gly <=> Glycine + L-Cysteine. Cys-Gly + H2O <=> L-Cysteine + Glycine (R00899, EC 3.4.11.1, 3.4.11.2). Catalysed by leucyl aminopeptidase: BWI17_10375, BWI17_19645; aminopeptidase N: BWI17_02945.
* Glutathione <=> (5-L-Glutamyl)-L-amino acid. Glutathione + L-Amino acid <=> Cys-Gly + (5-L-Glutamyl)-L-amino acid (R01262, EC 2.3.2.2). Catalysed by gamma-glutamyltranspeptidase / glutathione hydrolase: BWI17_09730, BWI17_09815.
* Glutathione <=> R-S-Glutathione. RX + Glutathione <=> Halide + R-S-Glutathione (R03522, EC 2.5.1.18). Catalysed by glutathione S-transferase: BWI17_00770, BWI17_01070, BWI17_09510, BWI17_10750, BWI17_11365, BWI17_12000, BWI17_12200, BWI17_17380, BWI17_20320, BWI17_21405.
* R-S-Glutathione <=> R-S-Cysteinylglycine. R-S-Glutathione + H2O <=> R-S-Cysteinylglycine + L-Glutamate (R03916, EC 2.3.2.2). Catalysed by gamma-glutamyltranspeptidase / glutathione hydrolase: BWI17_09730, BWI17_09815.
* R-S-Cysteinylglycine <=> S-Substituted L-cysteine. R-S-Cysteinylglycine + H2O <=> S-Substituted L-cysteine + Glycine (R04951, EC 3.4.11.1, 3.4.11.2). Catalysed by leucyl aminopeptidase: BWI17_10375, BWI17_19645; aminopeptidase N: BWI17_02945.
* Glutathione <=> 5-Oxoproline + Cys-Gly. Glutathione <=> Cys-Gly + 5-Oxoproline (R11861, EC 4.3.2.7). Catalysed by glutathione-specific gamma-glutamylcyclotransferase: BWI17_22265.
* Glutathione disulfide <=> Glutathione. Hydrogen peroxide + 2 Glutathione <=> Glutathione disulfide + 2 H2O (R00274, EC 1.11.1.9). Catalysed by glutathione peroxidase: BWI17_03435.
* Glutathione disulfide <=> Glutathione. 2 Glutathione + ROOH <=> Glutathione disulfide + H2O + ROH (R12578, EC 1.11.1.27). Catalysed by glutathione-dependent peroxiredoxin: BWI17_18830; glutaredoxin/glutathione-dependent peroxiredoxin: BWI17_00900.
* L-Fuculose 1-phosphate <=> Glycerone phosphate. L-Fuculose 1-phosphate <=> Glycerone phosphate + (S)-Lactaldehyde (R02262, EC 4.1.2.17). Catalysed by L-fuculose-phosphate aldolase: BWI17_14080.
* (2S)-2,3-Dihydroxypropane-1-sulfonate <=> 2-Oxo-3-hydroxypropane-1-sulfonate. (2S)-2,3-Dihydroxypropane-1-sulfonate + NADP+ <=> 2-Oxo-3-hydroxypropane-1-sulfonate + NADPH + H+ (R13574, EC 1.1.1.-). Catalysed by (S)-2,3-Dihydroxypropane-1-sulfonate 2-dehydrogenase: BWI17_07555.
* Nitroalkane <=> Nitrite. Ethylnitronate + Oxygen + Reduced FMN <=> Acetaldehyde + Nitrite + FMN + H2O (R00025, EC 1.13.12.16). Catalysed by nitronate monooxygenase: BWI17_21700.
* Peptide <=> L-Proline. Peptide + H2O <=> L-Proline + Peptide (R00135, EC 3.4.11.5). Catalysed by proline iminopeptidase: BWI17_12360.
* (R)-Malate <=> Pyruvate. (R)-Malate + NAD+ <=> Pyruvate + CO2 + NADH + H+ (R00215, EC 1.1.1.83). Catalysed by tartrate dehydrogenase/decarboxylase / D-malate dehydrogenase: BWI17_09785, BWI17_11840.
* 4-Carboxy-4-hydroxy-2-oxoadipate <=> Oxaloacetate. 4-Carboxy-4-hydroxy-2-oxoadipate <=> Oxaloacetate + Pyruvate (R00350, EC 4.1.3.17). Catalysed by 4-hydroxy-4-methyl-2-oxoglutarate aldolase: BWI17_02475, BWI17_14470.
* L-Asparagine <=> L-Aspartate. L-Asparagine + H2O <=> L-Aspartate + Ammonia (R00485, EC 3.5.1.1). Catalysed by L-asparaginase: BWI17_18240; L-asparaginase / beta-aspartyl-peptidase: BWI17_09015.
* ITP <=> IMP. ITP + H2O <=> IMP + Diphosphate (R00720, EC 3.6.1.66). Catalysed by XTP/dITP diphosphohydrolase: BWI17_04840.
* ITP <=> IDP. ATP + IDP <=> ADP + ITP (R00722, EC 2.7.4.6). Catalysed by nucleoside-diphosphate kinase: BWI17_12695.
* Ethanol <=> Acetaldehyde. Ethanol + NAD+ <=> Acetaldehyde + NADH + H+ (R00754, EC 1.1.1.1). Catalysed by S-(hydroxymethyl)glutathione dehydrogenase / alcohol dehydrogenase: BWI17_18685.
* ADP-ribose <=> D-Ribose 5-phosphate. ADP-ribose + H2O <=> AMP + D-Ribose 5-phosphate (R01054, EC 3.6.1.13, 3.6.1.-). Catalysed by ADP-ribose diphosphatase: BWI17_10060.
* O-Acetyl-L-homoserine <=> L-Homocysteine. O-Acetyl-L-homoserine + Hydrogen sulfide <=> L-Homocysteine + Acetate (R01287, EC 2.5.1.49). Catalysed by O-acetylhomoserine (thiol)-lyase: BWI17_01080, BWI17_09450.
* Acyl-[acyl-carrier protein] <=> trans-2,3-Dehydroacyl-[acyl-carrier protein]. Acyl-[acyl-carrier protein] + NADP+ <=> trans-2,3-Dehydroacyl-[acyl-carrier protein] + NADPH + H+ (R01404, EC 1.3.1.10). Catalysed by enoyl-[acyl-carrier protein] reductase I: BWI17_12925.
* 1,4-beta-D-Xylan <=> D-Xylose. D-Xylose + 1,4-beta-D-Xylan <=> 1,4-beta-D-Xylan + H2O (R01433, EC 3.2.1.37). Catalysed by xylan 1,4-beta-xylosidase: BWI17_02645, BWI17_02655, BWI17_11015.
* D-Xylose <=> D-Xylulose (R01432, EC 5.3.1.5). Catalysed by xylose isomerase: BWI17_02605, BWI17_02610.
* Cob(I)alamin <=> Cobamide coenzyme. ATP + Cob(I)alamin <=> Triphosphate + Cobamide coenzyme (R01492, EC 2.5.1.17). Catalysed by cob(I)alamin adenosyltransferase: BWI17_12680.
* Deoxycytidine <=> dCMP. dCMP + H2O <=> Deoxycytidine + Orthophosphate (R01664, EC 3.1.3.5). Catalysed by 5'-nucleotidase: BWI17_15550; 5'/3'-nucleotidase: BWI17_14855.
* Pyridoxal <=> Pyridoxamine. Pyridoxamine + H2O + Oxygen <=> Pyridoxal + Ammonia + Hydrogen peroxide (R01710, EC 1.4.3.5). Catalysed by pyridoxamine 5'-phosphate oxidase: BWI17_22260.
* Pyridoxal <=> Pyridoxine. Pyridoxine + Oxygen <=> Pyridoxal + Hydrogen peroxide (R01711, EC 1.4.3.5). Catalysed by pyridoxamine 5'-phosphate oxidase: BWI17_22260.
* (R)-S-Lactoylglutathione <=> (R)-Lactate. (R)-S-Lactoylglutathione + H2O <=> Glutathione + (R)-Lactate (R01736, EC 3.1.2.6). Catalysed by hydroxyacylglutathione hydrolase: BWI17_13180.
* 2-Keto-D-gluconic acid <=> D-Gluconic acid. D-Gluconic acid + NADP+ <=> 2-Keto-D-gluconic acid + NADPH + H+ (R01739, EC 1.1.1.215). Catalysed by glyoxylate/hydroxypyruvate/2-ketogluconate reductase: BWI17_09500.
* O-Acetyl-L-homoserine <=> L-Homoserine. Acetyl-CoA + L-Homoserine <=> CoA + O-Acetyl-L-homoserine (R01776, EC 2.3.1.31). Catalysed by homoserine O-acetyltransferase/O-succinyltransferase: BWI17_18200.
* Quinate <=> 3-Dehydroquinate. Quinate + NAD+ <=> 3-Dehydroquinate + NADH + H+ (R01872, EC 1.1.1.24). Catalysed by quinate/shikimate dehydrogenase (NAD+): BWI17_06815.
* O-Acetyl-L-homoserine <=> L-Homocysteine. O-Acetyl-L-homoserine + Thiosulfate + Thioredoxin + H+ <=> L-Homocysteine + Sulfite + Thioredoxin disulfide + Acetate (R02026). Catalysed by O-acetylhomoserine (thiol)-lyase: BWI17_01080, BWI17_09450.
* Imidazole-4-acetaldehyde <=> Imidazole-4-acetate. Imidazole-4-acetaldehyde + NAD+ + H2O <=> Imidazole-4-acetate + NADH + H+ (R04065, EC 1.2.1.3). Catalysed by aldehyde dehydrogenase (NAD+): BWI17_15565.
* Nicotinamide-beta-riboside <=> Nicotinamide. Nicotinamide-beta-riboside + Orthophosphate <=> Nicotinamide + alpha-D-Ribose 1-phosphate (R02294, EC 2.4.2.1). Catalysed by purine-nucleoside phosphorylase: BWI17_15575.
* Nicotinamide-beta-riboside <=> Nicotinamide D-ribonucleotide. Nicotinamide D-ribonucleotide + H2O <=> Nicotinamide-beta-riboside + Orthophosphate (R02323, EC 3.1.3.5). Catalysed by 5'-nucleotidase: BWI17_15550; 5'/3'-nucleotidase: BWI17_14855.
* Nicotinamide D-ribonucleotide <=> NAD+. ATP + Nicotinamide D-ribonucleotide <=> Diphosphate + NAD+ (R00137, EC 2.7.7.18). Catalysed by nicotinate-nucleotide adenylyltransferase: BWI17_04515.
* Nicotinamide D-ribonucleotide <=> Nicotinate D-ribonucleotide. Nicotinamide D-ribonucleotide + H2O <=> Nicotinate D-ribonucleotide + Ammonia (R02322, EC 3.5.1.42). Catalysed by nicotinamide-nucleotide amidase: BWI17_19835.
* 2-Dehydro-3-deoxy-L-rhamnonate <=> 2,4-Diketo-3-deoxy-L-fuconate. 2-Dehydro-3-deoxy-L-rhamnonate + NAD+ <=> 2,4-Diketo-3-deoxy-L-fuconate + NADH + H+ (R11339, EC 1.1.1.401). Catalysed by 2-dehydro-3-deoxy-L-rhamnonate dehydrogenase (NAD+): BWI17_18635.
* 2,4-Diketo-3-deoxy-L-fuconate <=> (S)-Lactate. 2,4-Diketo-3-deoxy-L-fuconate + H2O <=> (S)-Lactate + Pyruvate (R10691, EC 3.7.1.26). Catalysed by 2,4-didehydro-3-deoxy-L-rhamnonate hydrolase: BWI17_18535.
* Deoxycytidine <=> Deoxyuridine. Deoxycytidine + H2O <=> Deoxyuridine + Ammonia (R02485, EC 3.5.4.5). Catalysed by cytidine deaminase: BWI17_15430, BWI17_15580.
* Deoxyuridine <=> dUMP. ATP + Deoxyuridine <=> ADP + dUMP (R02099, EC 2.7.1.21). Catalysed by thymidine kinase: BWI17_16220.
* Deoxyuridine <=> dUMP. dUMP + H2O <=> Deoxyuridine + Orthophosphate (R02102, EC 3.1.3.5). Catalysed by 5'-nucleotidase: BWI17_15550; 5'/3'-nucleotidase: BWI17_14855.
* Deoxyuridine <=> Uracil. Deoxyuridine + Orthophosphate <=> Uracil + 2-Deoxy-D-ribose 1-phosphate (R02484, EC 2.4.2.4, 2.4.2.1). Catalysed by thymidine phosphorylase: BWI17_15560; purine-nucleoside phosphorylase: BWI17_15575.
* (R)-S-Lactoylglutathione <=> Methylglyoxal. (R)-S-Lactoylglutathione <=> Glutathione + Methylglyoxal (R02530, EC 4.4.1.5). Catalysed by lactoylglutathione lyase: BWI17_03165, BWI17_15465.
* beta-D-Fructose 6-phosphate <=> alpha-D-Glucose 6-phosphate. alpha-D-Glucose 6-phosphate <=> beta-D-Fructose 6-phosphate (R02740, EC 5.3.1.9). Catalysed by glucose-6-phosphate isomerase: BWI17_10085.
* 2-Deoxy-D-ribose 5-phosphate <=> D-Glyceraldehyde 3-phosphate. 2-Deoxy-D-ribose 5-phosphate <=> D-Glyceraldehyde 3-phosphate + Acetaldehyde (R01066, EC 4.1.2.4). Catalysed by deoxyribose-phosphate aldolase: BWI17_15570.
* 3-Oxoacyl-[acyl-carrier protein] <=> (3R)-3-Hydroxyacyl-[acyl-carrier protein]. (3R)-3-Hydroxyacyl-[acyl-carrier protein] + NADP+ <=> 3-Oxoacyl-[acyl-carrier protein] + NADPH + H+ (R02767, EC 1.1.1.100). Catalysed by 3-oxoacyl-[acyl-carrier protein] reductase: BWI17_14015, BWI17_14025, BWI17_14055, fabG, BWI17_20930.
* (3R)-3-Hydroxyacyl-[acyl-carrier protein] <=> trans-2,3-Dehydroacyl-[acyl-carrier protein]. (3R)-3-Hydroxyacyl-[acyl-carrier protein] <=> trans-2,3-Dehydroacyl-[acyl-carrier protein] + H2O (R10208, EC 4.2.1.59). Catalysed by 3-hydroxyacyl-[acyl-carrier-protein] dehydratase: BWI17_14040, BWI17_22040.
* UDP-N-acetylmuramoyl-L-alanine <=> UDP-N-acetylmuramoyl-L-alanyl-D-glutamate. ATP + UDP-N-acetylmuramoyl-L-alanine + D-Glutamate <=> ADP + Orthophosphate + UDP-N-acetylmuramoyl-L-alanyl-D-glutamate (R02783, EC 6.3.2.9). Catalysed by UDP-N-acetylmuramoylalanine--D-glutamate ligase: murD (BWI17_01450).
* UDP-N-acetylmuramoyl-L-alanyl-gamma-D-glutamyl-L-lysine <=> UDPMurNAc(oyl-L-Ala-D-gamma-Glu-L-Lys-D-Ala-D-Ala). ATP + UDP-N-acetylmuramoyl-L-alanyl-gamma-D-glutamyl-L-lysine + D-Alanyl-D-alanine <=> ADP + Orthophosphate + UDPMurNAc(oyl-L-Ala-D-gamma-Glu-L-Lys-D-Ala-D-Ala) (R04573, EC 6.3.2.10). Catalysed by UDP-N-acetylmuramoyl-tripeptide--D-alanyl-D-alanine ligase: BWI17_01460.
* UDPMurNAc(oyl-L-Ala-D-gamma-Glu-L-Lys-D-Ala-D-Ala) <=> MurAc(oyl-L-Ala-D-gamma-Glu-L-Lys-D-Ala-D-Ala)-diphospho-undecaprenol. UDPMurNAc(oyl-L-Ala-D-gamma-Glu-L-Lys-D-Ala-D-Ala) + di-trans,poly-cis-Undecaprenyl phosphate <=> UMP + MurAc(oyl-L-Ala-D-gamma-Glu-L-Lys-D-Ala-D-Ala)-diphospho-undecaprenol (R05629, EC 2.7.8.13). Catalysed by phospho-N-acetylmuramoyl-pentapeptide-transferase: BWI17_01455.
* MurAc(oyl-L-Ala-D-gamma-Glu-L-Lys-D-Ala-D-Ala)-diphospho-undecaprenol <=> Undecaprenyl-diphospho-N-acetylmuramoyl-(N-acetylglucosamine)-L-alanyl-gamma-D-glutamyl-L-lysyl-D-alanyl-D-alanine. MurAc(oyl-L-Ala-D-gamma-Glu-L-Lys-D-Ala-D-Ala)-diphospho-undecaprenol + UDP-N-acetyl-alpha-D-glucosamine <=> Undecaprenyl-diphospho-N-acetylmuramoyl-(N-acetylglucosamine)-L-alanyl-gamma-D-glutamyl-L-lysyl-D-alanyl-D-alanine + UDP (R05662, EC 2.4.1.227). Catalysed by UDP-N-acetylglucosamine--N-acetylmuramyl-(pentapeptide) pyrophosphoryl-undecaprenol N-acetylglucosamine transferase: BWI17_01440.
* XTP <=> Xanthosine 5'-phosphate. XTP + H2O <=> Xanthosine 5'-phosphate + Diphosphate (R02720, EC 3.6.1.66). Catalysed by XTP/dITP diphosphohydrolase: BWI17_04840.
* Pantetheine <=> Pantetheine 4'-phosphate. ATP + Pantetheine <=> ADP + Pantetheine 4'-phosphate (R02971, EC 2.7.1.33). Catalysed by type III pantothenate kinase: BWI17_01700.
* UDP-N-acetylmuramoyl-L-alanine <=> UDP-N-acetylmuramate. ATP + UDP-N-acetylmuramate + L-Alanine <=> ADP + Orthophosphate + UDP-N-acetylmuramoyl-L-alanine (R03193, EC 6.3.2.8). Catalysed by UDP-N-acetylmuramate--alanine ligase: BWI17_01435.
* 4-Trimethylammoniobutanal <=> 4-Trimethylammoniobutanoate. 4-Trimethylammoniobutanal + NAD+ + H2O <=> 4-Trimethylammoniobutanoate + NADH + H+ (R03283, EC 1.2.1.3). Catalysed by aldehyde dehydrogenase (NAD+): BWI17_15565.
* 2-Carboxy-2,5-dihydro-5-oxofuran-2-acetate <=> 3-Carboxy-cis,cis-muconate (R03307, EC 5.5.1.2). Catalysed by 3-carboxy-cis,cis-muconate cycloisomerase: BWI17_14390.
* 3-Carboxy-cis,cis-muconate <=> 3,4-Dihydroxybenzoate. 3,4-Dihydroxybenzoate + Oxygen <=> 3-Carboxy-cis,cis-muconate (R01631, EC 1.13.11.3). Catalysed by protocatechuate 3,4-dioxygenase, alpha subunit: BWI17_14405; protocatechuate 3,4-dioxygenase, beta subunit: BWI17_14230, BWI17_14400.
* 2-Carboxy-2,5-dihydro-5-oxofuran-2-acetate <=> 2-Oxo-2,3-dihydrofuran-5-acetate. 2-Carboxy-2,5-dihydro-5-oxofuran-2-acetate <=> 2-Oxo-2,3-dihydrofuran-5-acetate + CO2 (R03470, EC 4.1.1.44). Catalysed by 4-carboxymuconolactone decarboxylase: BWI17_05445, BWI17_14385.
* 3'-AMP <=> Adenosine. 3'-AMP + H2O <=> Adenosine + Orthophosphate (R01562, EC 3.1.3.6). Catalysed by 5'/3'-nucleotidase: BWI17_14855.
* 3'-UMP <=> Uridine. 3'-UMP + H2O <=> Uridine + Orthophosphate (R01877, EC 3.1.3.6). Catalysed by 5'/3'-nucleotidase: BWI17_14855.
* Cyanate <=> Carbamate. Cyanate + H+ + HCO3- <=> CO2 + Carbamate (R03546, EC 4.2.1.104). Catalysed by cyanate lyase: BWI17_01310.
* Carbamate <=> Carbamoyl phosphate. ATP + Carbamate <=> ADP + Carbamoyl phosphate (R01395, EC 6.3.5.5). Catalysed by carbamoyl-phosphate synthase large subunit: carB; carbamoyl-phosphate synthase small subunit: BWI17_09905.
* Hydrogen selenide <=> Selenophosphoric acid. ATP + Hydrogen selenide + H2O <=> AMP + Selenophosphoric acid + Orthophosphate (R03595, EC 2.7.9.3). Catalysed by selenide, water dikinase: BWI17_19585.
* Glutaminyl-tRNA <=> L-Glutamine. ATP + L-Glutamine + tRNA(Gln) <=> AMP + Diphosphate + Glutaminyl-tRNA (R03652, EC 6.1.1.18). Catalysed by glutaminyl-tRNA synthetase: BWI17_01835.
* Phylloquinone <=> Phylloquinol. Phylloquinone + NADH + H+ <=> Phylloquinol + NAD+ (R03816, EC 1.6.5.2). Catalysed by NAD(P)H dehydrogenase (quinone): BWI17_10790.
* Glutaminyl-tRNA <=> L-Glutamyl-tRNA(Gln). Glutaminyl-tRNA + L-Glutamate + Orthophosphate + ADP <=> L-Glutamyl-tRNA(Gln) + L-Glutamine + ATP + H2O (R03905, EC 6.3.5.7). Catalysed by aspartyl-tRNA(Asn)/glutamyl-tRNA(Gln) amidotransferase subunit A: BWI17_06160; aspartyl-tRNA(Asn)/glutamyl-tRNA(Gln) amidotransferase subunit B: gatB (BWI17_06165); aspartyl-tRNA(Asn)/glutamyl-tRNA(Gln) amidotransferase subunit C: BWI17_06155.
* 3'-CMP <=> Cytidine. 3'-CMP + H2O <=> Cytidine + Orthophosphate (R02370, EC 3.1.3.6). Catalysed by 5'/3'-nucleotidase: BWI17_14855.
* 2-Hydroxyglutarate <=> 2-Hydroxyglutaryl-CoA. Acetyl-CoA + 2-Hydroxyglutarate <=> Acetate + 2-Hydroxyglutaryl-CoA (R04000, EC 2.8.3.12). Catalysed by glutaconate CoA-transferase, subunit A: BWI17_14375; glutaconate CoA-transferase, subunit B: BWI17_14370.
* 3-Hydroxyisovaleryl-CoA <=> 3-Methylcrotonyl-CoA. 3-Hydroxyisovaleryl-CoA <=> 3-Methylcrotonyl-CoA + H2O (R04137, EC 4.2.1.17). Catalysed by 3-hydroxyacyl-CoA dehydrogenase / enoyl-CoA hydratase / 3-hydroxybutyryl-CoA epimerase: BWI17_01025.
* 2-Aminoethylphosphonate <=> Phosphonoacetaldehyde. 2-Aminoethylphosphonate + Pyruvate <=> Phosphonoacetaldehyde + L-Alanine (R04152, EC 2.6.1.37). Catalysed by 2-aminoethylphosphonate-pyruvate transaminase: BWI17_20710.
* Globoside <=> alpha-D-Galactosyl-(1->4)-beta-D-galactosyl-(1->4)-beta-D-glucosyl-(1<->1)-ceramide. alpha-D-Galactosyl-(1->4)-beta-D-galactosyl-(1->4)-beta-D-glucosyl-(1<->1)-ceramide + N-Acetyl-D-galactosamine <=> Globoside + H2O (R04184, EC 3.2.1.52). Catalysed by hexosaminidase: BWI17_12230.
* (2S,3S)-3-Hydroxy-2-methylbutanoyl-CoA <=> 2-Methylacetoacetyl-CoA. (2S,3S)-3-Hydroxy-2-methylbutanoyl-CoA + NAD+ <=> 2-Methylacetoacetyl-CoA + NADH + H+ (R04203, EC 1.1.1.35). Catalysed by 3-hydroxyacyl-CoA dehydrogenase / enoyl-CoA hydratase / 3-hydroxybutyryl-CoA epimerase: BWI17_01025.
* (2S,3S)-3-Hydroxy-2-methylbutanoyl-CoA <=> 2-Methylbut-2-enoyl-CoA. (2S,3S)-3-Hydroxy-2-methylbutanoyl-CoA <=> 2-Methylbut-2-enoyl-CoA + H2O (R04204, EC 4.2.1.17). Catalysed by 3-hydroxyacyl-CoA dehydrogenase / enoyl-CoA hydratase / 3-hydroxybutyryl-CoA epimerase: BWI17_01025.
* 2-Methylbut-2-enoyl-CoA <=> (S)-2-Methylbutanoyl-CoA. (S)-2-Methylbutanoyl-CoA + Acceptor <=> 2-Methylbut-2-enoyl-CoA + Reduced acceptor (R03172, EC 1.3.8.7). Catalysed by acyl-CoA dehydrogenase: BWI17_04650, BWI17_05475.
* 4-Carboxy-4-hydroxy-2-oxoadipate <=> (1E)-4-Oxobut-1-ene-1,2,4-tricarboxylate. 4-Carboxy-4-hydroxy-2-oxoadipate <=> (1E)-4-Oxobut-1-ene-1,2,4-tricarboxylate + H2O (R04478, EC 4.2.1.83). Catalysed by 4-oxalmesaconate hydratase: BWI17_14465.
* N-Acetyl-D-galactosaminyl-(N-acetylneuraminyl)-D-galactosyl-D-glucosylceramide <=> GM3. N-Acetyl-D-galactosaminyl-(N-acetylneuraminyl)-D-galactosyl-D-glucosylceramide + H2O <=> GM3 + N-Acetyl-D-galactosamine (R04586, EC 3.2.1.52). Catalysed by hexosaminidase: BWI17_12230.
* 5-Hydroxyindoleacetaldehyde <=> 5-Hydroxyindoleacetate. 5-Hydroxyindoleacetaldehyde + NAD+ + H2O <=> 5-Hydroxyindoleacetate + H+ + NADH (R04903, EC 1.2.1.3). Catalysed by aldehyde dehydrogenase (NAD+): BWI17_15565.
* L-Selenocystathionine <=> Selenohomocysteine. L-Selenocystathionine + H2O <=> Selenohomocysteine + Ammonia + Pyruvate (R04941, EC 4.4.1.13). Catalysed by cysteine-S-conjugate beta-lyase: BWI17_03970.
* Selenohomocysteine <=> L-Selenomethionine. Selenohomocysteine + 5-Methyltetrahydropteroyltri-L-glutamate <=> L-Selenomethionine + Tetrahydropteroyltri-L-glutamate (R09365, EC 2.1.1.13, 2.1.1.14). Catalysed by 5-methyltetrahydrofolate--homocysteine methyltransferase: BWI17_07820; 5-methyltetrahydropteroyltriglutamate--homocysteine methyltransferase: BWI17_09460, BWI17_11585.
* L-Selenomethionine <=> Selenomethionyl-tRNA(Met). ATP + L-Selenomethionine + tRNA(Met) <=> AMP + Diphosphate + Selenomethionyl-tRNA(Met) (R04773, EC 6.1.1.10). Catalysed by methionyl-tRNA synthetase: BWI17_19980.
* GA2 <=> Lactosylceramide. GA2 + H2O <=> Lactosylceramide + N-Acetyl-D-galactosamine (R03492, EC 3.2.1.52). Catalysed by hexosaminidase: BWI17_12230.
* Guanosine 3'-phosphate <=> Guanosine. Guanosine 3'-phosphate + H2O <=> Guanosine + Orthophosphate (R02148, EC 3.1.3.6). Catalysed by 5'/3'-nucleotidase: BWI17_14855.
* trans-3-Chloroacrylic acid <=> trans-3-Chloroallyl aldehyde. trans-3-Chloroallyl aldehyde + H2O <=> trans-3-Chloroacrylic acid + 2 H+ (R05237, EC 1.2.1.3). Catalysed by aldehyde dehydrogenase (NAD+): BWI17_15565.
* trans-3-Chloroallyl aldehyde <=> trans-3-Chloro-2-propene-1-ol. trans-3-Chloro-2-propene-1-ol + NAD+ <=> trans-3-Chloroallyl aldehyde + NADH + H+ (R05233, EC 1.1.1.1). Catalysed by S-(hydroxymethyl)glutathione dehydrogenase / alcohol dehydrogenase: BWI17_18685.
* cis-3-Chloroacrylic acid <=> cis-3-Chloroallyl aldehyde. cis-3-Chloroallyl aldehyde + H2O <=> cis-3-Chloroacrylic acid + 2 H+ (R05238, EC 1.2.1.3). Catalysed by aldehyde dehydrogenase (NAD+): BWI17_15565.
* cis-3-Chloroallyl aldehyde <=> cis-3-Chloro-2-propene-1-ol. cis-3-Chloro-2-propene-1-ol + NAD+ <=> cis-3-Chloroallyl aldehyde + NADH + H+ (R05234, EC 1.1.1.1). Catalysed by S-(hydroxymethyl)glutathione dehydrogenase / alcohol dehydrogenase: BWI17_18685.
* Chloroacetic acid <=> Chloroacetaldehyde. Chloroacetaldehyde + NAD+ + H2O <=> Chloroacetic acid + NADH + H+ (R05286, EC 1.2.1.3). Catalysed by aldehyde dehydrogenase (NAD+): BWI17_15565.
* Chloroacetic acid <=> Glycolate. Chloroacetic acid + H2O <=> Glycolate + Hydrochloric acid (R05287, EC 3.8.1.2, 3.8.1.3). Catalysed by 2-haloacid dehalogenase: BWI17_09805; haloacetate dehalogenase: BWI17_09780.
* cis-2-Chloro-4-carboxymethylenebut-2-en-1,4-olide <=> 2-Chloromaleylacetate. cis-2-Chloro-4-carboxymethylenebut-2-en-1,4-olide + H2O <=> 2-Chloromaleylacetate (R05511, EC 3.1.1.45). Catalysed by carboxymethylenebutenolidase: BWI17_16930.
* 1-Carboxybiuret <=> Urea-1,3-dicarboxylate. 1-Carboxybiuret + H2O <=> Urea-1,3-dicarboxylate + Ammonia (R12333, EC 3.5.1.131). Catalysed by 1-carboxybiuret hydrolase: BWI17_07860.
* L-Allothreonine <=> Glycine. L-Allothreonine <=> Glycine + Acetaldehyde (R06171, EC 4.1.2.48). Catalysed by threonine aldolase: BWI17_16620.
* (R,R)-Tartaric acid <=> 2-Hydroxy-3-oxosuccinate. (R,R)-Tartaric acid + NAD+ <=> 2-Hydroxy-3-oxosuccinate + NADH + H+ (R06180, EC 1.1.1.93). Catalysed by tartrate dehydrogenase/decarboxylase / D-malate dehydrogenase: BWI17_09785, BWI17_11840.
* 4-Fluoromuconolactone <=> 2-Maleylacetate. 4-Fluoromuconolactone + H2O <=> 2-Maleylacetate + Hydrofluoric acid (R08121, EC 3.1.1.45). Catalysed by carboxymethylenebutenolidase: BWI17_16930.
* Linamarin <=> Acetone cyanohydrin. Linamarin + H2O <=> Acetone cyanohydrin + beta-D-Glucose (R10040, EC 3.2.1.21). Catalysed by beta-glucosidase: BWI17_02660, BWI17_02665.
* 2-Dehydro-3-deoxy-L-fuconate <=> 2,4-Diketo-3-deoxy-L-fuconate. 2-Dehydro-3-deoxy-L-fuconate + NAD+ <=> 2,4-Diketo-3-deoxy-L-fuconate + NADH + H+ (R10690, EC 1.1.1.434). Catalysed by 2-dehydro-3-deoxy-L-fuconate 4-dehydrogenase: BWI17_18530.
* (S)-2-Aminobutanoate <=> 2-Oxobutanoate. (S)-2-Aminobutanoate + 2-Oxoglutarate <=> 2-Oxobutanoate + L-Glutamate (R10991, EC 2.6.1.42). Catalysed by branched-chain amino acid aminotransferase: BWI17_12560.
* (S)-2-Aminobutanoate <=> gamma-L-Glutamyl-L-2-aminobutyrate. ATP + L-Glutamate + (S)-2-Aminobutanoate <=> ADP + Orthophosphate + gamma-L-Glutamyl-L-2-aminobutyrate (R10993, EC 6.3.2.2). Catalysed by glutamate---cysteine ligase: BWI17_05870.
* gamma-L-Glutamyl-L-2-aminobutyrate <=> Ophthalmate. ATP + gamma-L-Glutamyl-L-2-aminobutyrate + Glycine <=> ADP + Orthophosphate + Ophthalmate (R10994, EC 6.3.2.3). Catalysed by glutathione synthase: BWI17_05865.
* H. pylori KDO2-lipid IVA <=> Stearoyl-KDO2-lipid IVA. Octadecanoyl-[acyl-carrier protein] + H. pylori KDO2-lipid IVA <=> Stearoyl-KDO2-lipid IVA + Acyl-carrier protein (R12193, EC 2.3.1.-). Catalysed by Kdo2-lipid IVA lauroyltransferase/acyltransferase: BWI17_09120, BWI17_09130.
* Acyl-[acyl-carrier protein] <=> Acyl phosphate. Acyl-[acyl-carrier protein] + Orthophosphate <=> Acyl phosphate + Acyl-carrier protein (R12240, EC 2.3.1.274). Catalysed by phosphate acyltransferase: BWI17_15870.
* Daidzin <=> Daidzein. Daidzin + H2O <=> Daidzein + beta-D-Glucose (R13051, EC 3.2.1.21). Catalysed by beta-glucosidase: BWI17_02660, BWI17_02665.
* 2-Aminoethylphosphonate <=> Phosphonoacetaldehyde. 2-Aminoethylphosphonate + Oxygen + H2O <=> Phosphonoacetaldehyde + Ammonia + Hydrogen peroxide (R13389, EC 1.5.3.27). Catalysed by 2-(methylaminoethyl)phosphonate oxidase: BWI17_20690.
* Acyl-[acyl-carrier protein] + Malonyl-[acyl-carrier protein] <=> 3-Oxoacyl-[acyl-carrier protein] + CO2 + Acyl-carrier protein (R02768, EC 2.3.1.179, 2.3.1.41). Catalysed by 3-oxoacyl-[acyl-carrier-protein] synthase I: BWI17_12610; 3-oxoacyl-[acyl-carrier-protein] synthase II: BWI17_14050, BWI17_15895.

## Other genes on the map
* BWI17_20830: hypothetical protein [K00404; EC 7.1.1.9]
* BWI17_21825: cytochrome-c oxidase, cbb3-type subunit I [K00404; EC 7.1.1.9]
* BWI17_20835: cytochrome-c oxidase [K00405]
* BWI17_21820: cytochrome-c oxidase, cbb3-type subunit II [K00405]
* BWI17_21810: cytochrome-c oxidase, cbb3-type subunit III [K00406]
* BWI17_21815: cbb3-type cytochrome C oxidase subunit 3 [K00407]
* BWI17_08690: ubiquinol-cytochrome c reductase iron-sulfur subunit [K00411; EC 7.1.1.8]
* BWI17_08695: cytochrome b [K00412]
* BWI17_08700: cytochrome c1 [K00413]
* BWI17_00360: acyl-CoA desaturase [K00507; EC 1.14.19.1]
* BWI17_05360: F0F1 ATP synthase subunit A [K02108]
* BWI17_05370: F0F1 ATP synthase subunit B [K02109]
* BWI17_05365: ATP F0F1 synthase subunit C [K02110]
* BWI17_05380: F0F1 ATP synthase subunit alpha [K02111; EC 7.1.2.2, 7.2.2.1]
* BWI17_05390: F0F1 ATP synthase subunit beta [K02112; EC 7.1.2.2, 7.2.2.1]
* BWI17_05375: hypothetical protein [K02113]
* BWI17_05395: F0F1 ATP synthase subunit epsilon [K02114]
* BWI17_05385: F0F1 ATP synthase subunit gamma [K02115]
* BWI17_03385: cytochrome c oxidase assembly protein [K02258]
* BWI17_03390: cytochrome c oxidase subunit I [K02274; EC 7.1.1.9]
* BWI17_03395: cytochrome c oxidase subunit II [K02275; EC 7.1.1.9]
* BWI17_10200: hypothetical protein [K02275; EC 7.1.1.9]
* BWI17_03375: cytochrome c oxidase subunit 3 [K02276; EC 7.1.1.9]
* BWI17_05000: lipopolysaccharide heptosyltransferase I [K02841; EC 2.4.99.23]
* BWI17_12550: lipopolysaccharide heptosyltransferase II [K02843; EC 2.4.99.24]
* BWI17_08145: hypothetical protein [K02844; EC 2.4.1.-]
* BWI17_08150: putative lipopolysaccharide heptosyltransferase III [K02849; EC 2.4.99.25]
* BWI17_01470: cell division protein [K03587; EC 3.4.16.4]
* BWI17_06015: monofunctional biosynthetic peptidoglycan transglycosylase [K03814; EC 2.4.99.28]
* BWI17_02425: NADH dehydrogenase [K03885; EC 1.6.5.9]
* BWI17_20615: FAD-dependent oxidoreductase [K03885; EC 1.6.5.9]
* BWI17_05155: penicillin-binding protein [K05366; EC 2.4.99.28, 3.4.16.4]
* BWI17_18330: penicillin-binding protein 1C [K05367; EC 2.4.99.28]
* BWI17_06135: penicillin-binding protein 2 [K05515; EC 3.4.16.4]
* BWI17_06120: peptidase [K07258; EC 3.4.16.4]
* BWI17_06715: D-alanyl-D-alanine carboxypeptidase/D-alanyl-D-alanine-endopeptidase [K07259; EC 3.4.16.4, 3.4.21.-]
* BWI17_19410: D-alanyl-D-alanine carboxypeptidase/D-alanyl-D-alanine-endopeptidase [K07259; EC 3.4.16.4, 3.4.21.-]
* BWI17_04205: cytochrome C biogenesis protein CcsA [K08738]
* BWI17_10615: class I cytochrome c [K08738]
* BWI17_13475: hypothetical protein [K08738]
* BWI17_02460: alpha-hydroxy-acid oxidizing enzyme [K29125; EC 1.1.5.15]

This pathway is Metabolic pathways - Betaproteobacteria bacterium GR16-43.
KEGG pathway beba01100

## Modules complete in this genome
* Valine/isoleucine biosynthesis, pyruvate => valine / 2-oxobutanoate => isoleucine (M00019)
* Serine biosynthesis, glycerate-3P => serine (M00020)
* Cysteine biosynthesis, serine => cysteine (M00021)
* Shikimate pathway, phosphoenolpyruvate + erythrose-4P => chorismate (M00022)
* Tryptophan biosynthesis, chorismate => tryptophan (M00023)
* Tetrahydrofolate biosynthesis, GTP => THF (M00126)
* Histidine biosynthesis, PRPP => histidine (M00026)
* Ornithine biosynthesis, glutamate => ornithine (M00028)
* Pyrimidine degradation, uracil => beta-alanine, thymine => 3-aminoisobutanoate (M00046)
* De novo purine biosynthesis, PRPP + glutamine => IMP (M00048)
* Adenine ribonucleotide biosynthesis, IMP => ADP,ATP (M00049)
* Guanine ribonucleotide biosynthesis, IMP => GDP,GTP (M00050)
* Pyrimidine ribonucleotide biosynthesis, UMP => UDP/UTP,CDP/CTP (M00052)
* Cytochrome c oxidase, cbb3-type (M00156)
* Polyamine biosynthesis, arginine => ornithine => putrescine (M00134)
* Deoxyribonucleotide biosynthesis, ADP/GDP/CDP/UDP => dATP/dGTP/dCTP/dUTP (M00053)
* beta-Oxidation, acyl-CoA synthesis (M00086)
* CMP-KDO biosynthesis, ribulose-5P => CMP-KDO (M00063)
* ADP-LDmanHep biosynthesis, sedoheptulose-7P => ADP-LDmanHep (M00064)
* C1-unit interconversion, prokaryotes (M00140)
* Histidine degradation, histidine => N-formiminoglutamate => glutamate (M00045)
* NADH:quinone oxidoreductase, prokaryotes (M00144)
* Succinate dehydrogenase, prokaryotes (M00149)
* Citrate cycle, first carbon oxidation, oxaloacetate => 2-oxoglutarate (M00010)
* Citrate cycle, second carbon oxidation, 2-oxoglutarate => oxaloacetate (M00011)
* Glycolysis, core module involving three-carbon compounds (M00002)
* PRPP biosynthesis, ribose-5P => PRPP (M00005)
* Glutathione biosynthesis, glutamate => glutathione (M00118)
* Citrate cycle (TCA cycle, Krebs cycle) (M00009)
* Proline biosynthesis, glutamate => proline (M00015)
* Lysine biosynthesis, succinyl-DAP pathway, aspartate => lysine (M00016)
* Threonine biosynthesis, aspartate => homoserine => threonine (M00018)
* Coenzyme A biosynthesis, pantothenate => CoA (M00120)
* Heme biosynthesis, plants and bacteria, glutamate => heme (M00121)
* Biotin biosynthesis, pimeloyl-ACP/CoA => biotin (M00123)
* Assimilatory sulfate reduction, sulfate => H2S (M00176)
* Cytochrome bc1 complex respiratory unit (M00151)
* Cytochrome c oxidase, prokaryotes (M00155)
* Glycine cleavage system (M00621)
* Assimilatory nitrate reduction, nitrate => ammonia (M00531)
* Sulfur oxidation, SOX system, thiosulfate => sulfate (M00595)
* Isoleucine biosynthesis, threonine => 2-oxobutanoate => isoleucine (M00570)
* Pimeloyl-ACP biosynthesis, BioC-BioH pathway, malonyl-ACP => pimeloyl-ACP (M00572)
* F-type ATPase, prokaryotes and chloroplasts (M00157)
* Leucine biosynthesis, 2-oxoisovalerate => 2-oxoisocaproate (M00432)
* Fatty acid biosynthesis, initiation (M00082)
* Fatty acid biosynthesis, elongation (M00083)
* CAM (Crassulacean acid metabolism), dark (M00168)
* beta-Oxidation (M00087)
* Phosphatidylethanolamine (PE) biosynthesis, PA => PS => PE (M00093)
* Arginine biosynthesis, ornithine => arginine (M00844)
* dTDP-L-Rha biosynthesis, Glc-1P => dTDP-L-Rha (M00793)
* Lipoic acid biosynthesis, plants and bacteria, octanoyl-ACP => dihydrolipoyl-E2/H (M00881)
* Molybdenum cofactor biosynthesis, GTP => molybdenum cofactor (M00880)
* Pyrimidine deoxyribonucleotide biosynthesis, UDP => dTTP (M00938)
* Proline degradation, proline => glutamate (M00970)
* Guanine ribonucleotide degradation, GMP => Urate (M00959)
* UDP-GlcNAc biosynthesis, prokaryotes, Fru-6P => UDP-GlcNAc (M00909)
* Adenine ribonucleotide degradation, AMP => Urate (M00958)
* UDP-MurNAc biosynthesis, Fru-6P => UDP-MurNAc (M00995)
* PreQ1 biosynthesis, GTP => 7-Aminomethyl-7-deazaguanine (M00988)
* UDP-GlcA/GalA biosynthesis, UDP-Glc => UDP-GlcA => UDP-GalA (M00999)
* Ornithine-ammonia cycle (M00978)
* UDP-MurNAc biosynthesis, anhMurNAc => UDP-MurNAc (M00996)
* Sulfide oxidation, sulfide => sulfur (M00985)
* Methylcitrate cycle (M00982)
* GDP-Man biosynthesis, Fru-6P => GDP-Man (M01000)
